Cardiolipin Biosynthesis CL(i-13:0/a-13:0/18:2(9Z,11Z)/a-17:0) (SMP0055265, PW056173)

Organism: Homo sapiens
Category: Disease

Reactions and transport:
1. NADH + Dihydroxyacetone phosphate + Hydrogen Ion => NAD + Glycerol 3-phosphate; catalyst: Glycerol-3-phosphate dehydrogenase [NAD(+)], cytoplasmic (GPD1)
2. Isotridecanoyl-CoA + Glycerol 3-phosphate => Coenzyme A + LPA(i-13:0/0:0); catalyst: Glycerol-3-phosphate acyltransferase 1, mitochondrial (GPAM)
3. Anteisotridecanoyl-CoA + LPA(i-13:0/0:0) => Coenzyme A + PA(i-13:0/a-13:0); catalyst: 1-acyl-sn-glycerol-3-phosphate acyltransferase epsilon (AGPAT5)
4. Cytidine triphosphate + PA(i-13:0/a-13:0) => CDP-DG(i-13:0/a-13:0) + Pyrophosphate; catalyst: Phosphatidate cytidylyltransferase 2 (CDS2); EC 2.7.7.41
5. CDP-DG(i-13:0/a-13:0) + Glycerol 3-phosphate => Cytidine monophosphate + PGP(i-13:0/a-13:0); catalyst: CDP-diacylglycerol--glycerol-3-phosphate 3-phosphatidyltransferase, mitochondrial (PGS1); EC 2.7.8.5
6. PGP(i-13:0/a-13:0) + Water => PG(i-13:0/a-13:0) + Phosphate; catalyst: Phosphatidylglycerophosphatase and protein-tyrosine phosphatase 1 (PTPMT1)
7. PG(i-13:0/a-13:0) + CDP-DG(18:2(9Z,11Z)/a-17:0) => Cytidine monophosphate + CL(i-13:0/a-13:0/18:2(9Z,11Z)/a-17:0); catalyst: Cardiolipin synthase (CRLS1)

Linked pathways:
Glycolysis via Dihydroxyacetone phosphate

Proteins:
Phosphatidate cytidylyltransferase 2 (CDS2, O95674); Cardiolipin synthase (CRLS1, Q9UJA2); CDP-diacylglycerol--glycerol-3-phosphate 3-phosphatidyltransferase, mitochondrial (PGS1, Q32NB8); Glycerol-3-phosphate acyltransferase 1, mitochondrial (GPAM, Q9HCL2); Glycerol-3-phosphate dehydrogenase [NAD(+)], cytoplasmic (GPD1, P21695); Phosphatidylglycerophosphatase and protein-tyrosine phosphatase 1 (PTPMT1, Q8WUK0); 1-acyl-sn-glycerol-3-phosphate acyltransferase epsilon (AGPAT5, Q9NUQ2)

Metabolites:
Anteisotridecanoyl-CoA; CDP-DG(18:2(9Z,11Z)/a-17:0); CDP-DG(i-13:0/a-13:0); CL(i-13:0/a-13:0/18:2(9Z,11Z)/a-17:0); Coenzyme A; Cytidine monophosphate; Cytidine triphosphate; Dihydroxyacetone phosphate; Glycerol 3-phosphate; Hydrogen Ion; Isotridecanoyl-CoA; LPA(i-13:0/0:0); NAD; NADH; PA(i-13:0/a-13:0); PG(i-13:0/a-13:0); PGP(i-13:0/a-13:0); Phosphate; Pyrophosphate; Water

Description:
Cardiolipin (CL) is an important component of the inner mitochondrial membrane where it constitutes about 20% of the total lipid composition. It is essential for the optimal function of numerous enzymes that are involved in mitochondrial energy metabolism. (Wikipedia) Cardiolipin biosynthesis occurs mainly in the mitochondria, but there also exists an alternative synthesis route for CDP-diacylglycerol that takes place in the endoplasmic reticulum. This second route may supplement this pathway. All membrane-localized enzymes are coloured dark green in the image. First, dihydroxyacetone phosphate (or glycerone phosphate) from glycolysis is used by the cytosolic enzyme glycerol-3-phosphate dehydrogenase [NAD(+)] to synthesize sn-glycerol 3-phosphate. Second, the mitochondrial outer membrane enzyme glycerol-3-phosphate acyltransferase esterifies an acyl-group to the sn-1 position of sn-glycerol 3-phosphate to form 1-acyl-sn-glycerol 3-phosphate (lysophosphatidic acid or LPA). Third, the enzyme 1-acyl-sn-glycerol-3-phosphate acyltransferase converts LPA into phosphatidic acid (PA or 1,2-diacyl-sn-glycerol 3-phosphate) by esterifying an acyl-group to the sn-2 position of the glycerol backbone. PA is then transferred to the inner mitochondrial membrane to continue cardiolipin synthesis. Fourth, magnesium-dependent phosphatidate cytidylyltransferase catalyzes the conversion of PA into CDP-diacylglycerol. Fifth, CDP-diacylglycerol--glycerol-3-phosphate 3-phosphatidyltransferase synthesizes phosphatidylglycerophosphate (PGP). Sixth, phosphatidylglycerophosphatase and protein-tyrosine phosphatase dephosphorylates PGP to form phosphatidylglycerol (PG). Last, cardiolipin synthase catalyzes the synthesis of cardiolipin by transferring a phosphatidyl group from a second CDP-diacylglycerol to PG. It requires a divalent metal cation cofactor. Newly synthesized cardiolipins undergo remodeling, a process carried out by the enzyme tafazzin. A mutated tafazzin gene disrupts this post-synthetic remodeling and causes Barth syndrome (BTHS), an X-linked human disease (PMID: 16973164). BTHS patients seem to lack acyl specificity and consequently, many potential cardiolipin species can exist (PMID: 16226238).

References:
PMID 16678169, PMID 21173190, PMID 22409430, PMID 18238778, PMID 16460752, PMID 24549054, PMID 7772607, PMID 14702039, PMID 17974005